Lactobacillus iners LactinV 03V1-b (Tjmoutinho/Lactobacillus): Glycine, serine and threonine metabolism
Organism: Lactobacillus iners
7 reactions and 4 genes.
The model file names no subsystems; reactions are grouped by the subsystem or pathway that their identifiers have in BiGG, VMH, KEGG or MetaCyc, so a group may be only a fragment of its pathway.

1. L-serine ammonia-lyase (rxn00165_c), EC 4.2.1.13, 4.3.1.17, 4.3.1.19
   L-Serine -> NH3 + Pyruvate  (cytosol)
   Genes: 879298_._3_._peg_._1238 and 879298_._3_._peg_._1239

2. ATP:(R)-glycerate 3-phosphotransferase (rxn01102_c), EC 2.7.1.31
   ATP + Glycerate <-> ADP + H+ + 3-Phosphoglycerate  (cytosol)
   Genes: 879298_._3_._peg_._1144

3. rxn12191 (rxn12191_c), EC 1.1.1.-, 1.1.1.1
   NADP + Choline <-> NADPH + H+ + Betaine aldehyde  (cytosol)
   Genes: 879298_._3_._peg_._1088

4. choline dehydrogenase (rxn10770_c), EC 1.1.1.1
   NAD + Choline <-> NADH + H+ + Betaine aldehyde  (cytosol)
   Genes: 879298_._3_._peg_._1088

5. 5,10-Methylenetetrahydrofolate:glycine hydroxymethyltransferase (rxn00692_c), EC 2.1.2.1
   L-Serine + Tetrahydrofolate -> H2O + Glycine + 5-10-Methylenetetrahydrofolate  (cytosol)

6. Trimethylaminoacetate:L-homosysteine S-methyltransferase (rxn02028_c), EC 2.1.1.5
   Homocysteine + BET -> L-Methionine + Dimethylglycine  (cytosol)

7. S-Adenosyl-L-methionine:glycine N-methyltransferase (rxn00270_c), EC 2.1.1.156, 2.1.1.162, 2.1.1.20
   S-Adenosyl-homocysteine + H+ + Sarcosine -> S-Adenosyl-L-methionine + Glycine  (cytosol)

Genes: 879298_._3_._peg_._1238, 879298_._3_._peg_._1239, 879298_._3_._peg_._1144, 879298_._3_._peg_._1088